Vitamin B6 metabolism in Gardnerella vaginalis
Subsystem of 2702.165 (emmamglass/bacterialvaginosis_interactions), a genome-scale metabolic model of Gardnerella vaginalis. It holds 3 reactions and 2 genes.
The model file names no subsystems; reactions are grouped by the subsystem or pathway that their identifiers have in BiGG, VMH, KEGG or MetaCyc, so a group may be only a fragment of its pathway.
Gene identifiers with a prefix, such as gvg:HMPREF0421_20336, appear to be sequence matches in KEGG and can belong to other species.

reaction | equation | compartment | EC | gene rule | PMID
PYRIDOXINE-4-DEHYDROGENASE-RXN | Pyridoxol + NADP <-> Pyridoxal + NADPH + H+ | cytosol | 1.1.1.65 | gvg:HMPREF0421_20336 | -
O-Phospho-4-hydroxy-L-threonine phospho-lyase (adding water) | 4-(Phosphonooxy)-threonine + H2O -> 4-Hydroxy-L-threonine + Phosphate | cytosol | 4.2.3.1 | gvh:HMPREF9231_0704 | -
pyridoxal-5'-phosphate phosphohydrolase | Pyridoxal phosphate + H2O -> Pyridoxal + Phosphate | cytosol | 3.1.3.74 | - | -

Genes: gvg:HMPREF0421_20336, gvh:HMPREF9231_0704